iNJ661 (SBRG/bigg_models): Folate Metabolism
Organism: Mycobacterium tuberculosis H37Rv
19 reactions and 13 genes.

reaction | equation | compartment | EC | gene rule | PMID
GTP cyclohydrolase I | H2O + GTP -> Formate + H+ + 2-Amino-4-hydroxy-6-(erythro-1,2,3-trihydroxypropyl)dihydropteridine triphosphate | cytosol | 3.5.4.16 | folE [Rv3609c] | -
Dihydroneopterin triphosphate pyrophosphatase | H2O + 2-Amino-4-hydroxy-6-(erythro-1,2,3-trihydroxypropyl)dihydropteridine triphosphate -> Dihydroneopterin monophosphate + H+ + Diphosphate | cytosol | 3.6.1.67 | - | -
Dihydroneopterin monophosphate dephosphorylase | Dihydroneopterin monophosphate + H2O -> Dihydroneopterin + Phosphate | cytosol | 3.6.1, 3.6.1.- | - | -
DHNPA2 | Dihydroneopterin -> Glycolaldehyde + 6-hydroxymethyl dihydropterin | cytosol | - | folB [Rv3607c] | -
6-hydroxymethyl-dihydropterin pyrophosphokinase | 6-hydroxymethyl dihydropterin + ATP -> 6-hydroxymethyl-dihydropterin pyrophosphate + H+ + AMP | cytosol | 2.7.6.3 | - | -
Dihydropteroate synthase | 6-hydroxymethyl-dihydropterin pyrophosphate + 4-Aminobenzoate -> Diphosphate + Dihydropteroate | cytosol | 2.5.1.15 | (folP2 [Rv1207]) or (folP1 [Rv3608c]) | -
Dihydrofolate synthase | L-Glutamate + ATP + Dihydropteroate -> ADP + H+ + Phosphate + 7,8-Dihydrofolate | cytosol | 6.3.2.12, 6.3.2.17 | folC [Rv2447c] | -
Dihydrofolate reductase | H+ + Nicotinamide adenine dinucleotide phosphate - reduced + 7,8-Dihydrofolate <-> Nicotinamide adenine dinucleotide phosphate + 5,6,7,8-Tetrahydrofolate | cytosol | 1.5.1.3 | dfrA [Rv2763c] | -
TetrahydrofolateL glutamate gamma ligase  ADP forming | L-Glutamate + ATP + 5,6,7,8-Tetrahydrofolate <-> Tetrahydrofolyl-[Glu](2) + H+ + ADP + Phosphate | cytosol | 6.3.2.17 | folC [Rv2447c] | -
Glycine Cleavage System | Glycine + 5,6,7,8-Tetrahydrofolate + Nicotinamide adenine dinucleotide -> 5,10-Methylenetetrahydrofolate + Ammonium + Nicotinamide adenine dinucleotide - reduced + CO2 | cytosol | 1.4.4.2, 1.8.1.4, 2.1.2.10 | gcvH [Rv1826] | -
Methylenetetrahydrofolate dehydrogenase (NADP) | Nicotinamide adenine dinucleotide phosphate + 5,10-Methylenetetrahydrofolate <-> Nicotinamide adenine dinucleotide phosphate - reduced + 5,10-Methenyltetrahydrofolate | cytosol | 1.5.1.5 | folD [Rv3356c] | -
Methenyltetrahydrofolate cyclohydrolase | H2O + 5,10-Methenyltetrahydrofolate <-> 10-Formyltetrahydrofolate + H+ | cytosol | 1.5.1.15, 3.5.4.9 | folD [Rv3356c] | -
Formyltetrahydrofolate deformylase | 10-Formyltetrahydrofolate + H2O -> Formate + H+ + 5,6,7,8-Tetrahydrofolate | cytosol | 3.5.1.10 | purU [Rv2964] | -
5,10-methylenetetrahydrofolate reductase (NADH) | Nicotinamide adenine dinucleotide - reduced + 5,10-Methylenetetrahydrofolate + 2 H+ -> Nicotinamide adenine dinucleotide + 5-Methyltetrahydrofolate | cytosol | 1.5.1.20 | - | -
Dihydroneopterin aldolase | Dihydroneopterin -> Glycolaldehyde + 2-Amino-4-hydroxy-6-hydroxymethyl-7,8-dihydropteridine + H+ | cytosol | - | folB [Rv3607c] | -
2-amino-4-hydroxy-6-hydroxymethyldihydropteridine diphosphokinase | 2-Amino-4-hydroxy-6-hydroxymethyl-7,8-dihydropteridine + ATP -> 2-Amino-4-hydroxy-6-hydroxymethyl-7,8-dihydropteridine diphosphate + H+ + AMP | cytosol | - | folK [Rv3606c] | -
Dihydropteroate synthase | 4-Aminobenzoate + 2-Amino-4-hydroxy-6-hydroxymethyl-7,8-dihydropteridine diphosphate -> Dihydropteroate + Diphosphate | cytosol | 2.5.1.15 | (folP2 [Rv1207]) or (folP1 [Rv3608c]) | -
4-amino-4-deoxychorismate synthase | L-Glutamine + chorismate -> L-Glutamate + 4-amino-4-deoxychorismate | cytosol | 2.6.1.85 | trpG [Rv0013] and Rv1005c | -
4-aminobenzoate synthase | 4-amino-4-deoxychorismate -> Pyruvate + 4-Aminobenzoate + H+ | cytosol | 4.1.3.38 | Rv0812 | -

Genes: folC, folD, folK, folE, gcvH, purU, folP2, folP1, folB, dfrA, trpG, Rv1005c, Rv0812